Lysine metabolism in Eubacterium biforme DSM 3989
Subsystem of AGORA 1.03 Eubacterium biforme DSM 3989, a genome-scale metabolic model of Eubacterium biforme DSM 3989. It holds 4 reactions and 2 genes.

1. 6-Amino-2-oxohexanoate cyclation (AOXHEXCYCL)
   6-amino-2-oxohexanoic acid ⇌ 1-piperideine-2-carboxylate + Water  (cytosol)

2. dihydrodipicolinate synthase (DHDPS)
   L-Aspartate 4-semialdehyde + pyruvate → 2,3-Dihydrodipicolinate + 2 Water + proton  (cytosol)
   Genes: 518637.5.peg.1402

3. L-2-Amino-6-oxopimelate conversion to 2,3,4,5-Tetrahydrodipicolinate (spontaneous) (L2A6ODs)
   L-2-Amino-6-oxopimelate → Water + proton + 2,3,4,5-Tetrahydrodipicolinate  (cytosol)

4. lysine decarboxylase (LYSDC), EC 4.1.1.18
   proton + L-lysinium(1+) → 1,5-Diaminopentane + carbon dioxide  (cytosol)
   Genes: 518637.5.peg.1580